Benzoate degradation - Gordonia sp. YC-JH1
KEGG pathway goc00362
Organism: Gordonia sp. YC-JH1 (Prokaryotes > Bacteria > Actinomycetota > Gordonia)
The steps and any description are KEGG's general ones. This genome's genes are matched to them by orthology.
Class: Metabolism > Xenobiotics biodegradation and metabolism

## Catechol ortho-cleavage, catechol => 3-oxoadipate (module M00568, partly present)
1) Catechol => cis,cis-Muconate. Catechol + Oxygen <=> cis,cis-Muconate (R00817, EC 1.13.11.1). Catalysed by catechol 1,2-dioxygenase: catA (CXX93_01320).
2) cis,cis-Muconate <=> (S)-5-Oxo-2,5-dihydrofuran-2-acetate. Reaction R06989. No gene is listed for this step.
3) (S)-5-Oxo-2,5-dihydrofuran-2-acetate <=> 2-Oxo-2,3-dihydrofuran-5-acetate (R06990, EC 5.3.3.4). Catalysed by muconolactone D-isomerase: catC (CXX93_01315).
4) 2-Oxo-2,3-dihydrofuran-5-acetate => 3-Oxoadipate. 2-Oxo-2,3-dihydrofuran-5-acetate + H2O <=> 3-Oxoadipate (R02991, EC 3.1.1.24). Catalysed by 3-oxoadipate enol-lactonase: pcaD (CXX93_01355); 3-oxoadipate enol-lactonase / 4-carboxymuconolactone decarboxylase: pcaC (CXX93_01745).

## Further reactions
* Cyclohexane-1-carboxylate => Cyclohexane-1-carbonyl-CoA. Cyclohexane-1-carboxylate + CoA + ATP <=> Cyclohexane-1-carbonyl-CoA + AMP + Diphosphate (R05620, EC 6.2.1.-). Catalysed by cyclohexanecarboxylate-CoA ligase: CXX93_11685.
* Benzene => Phenol. Benzene + Oxygen + NADH + H+ <=> Phenol + NAD+ + H2O (R10042, EC 1.14.13.244). Catalysed by phenol/toluene 2-monooxygenase (NADH) P3/A3: CXX93_06740; phenol/toluene 2-monooxygenase (NADH) P1/A1: CXX93_06730; phenol/toluene 2-monooxygenase (NADH) P2/A2: CXX93_06735; phenol/toluene 2-monooxygenase (NADH) P4/A4: CXX93_06745; phenol/toluene 2-monooxygenase (NADH) P5/A5: CXX93_06750.
* Phenol => Catechol. Phenol + Oxygen + NADH + H+ <=> Catechol + NAD+ + H2O (R10043, EC 1.14.13.244). Catalysed by phenol/toluene 2-monooxygenase (NADH) P3/A3: CXX93_06740; phenol/toluene 2-monooxygenase (NADH) P1/A1: CXX93_06730; phenol/toluene 2-monooxygenase (NADH) P2/A2: CXX93_06735; phenol/toluene 2-monooxygenase (NADH) P4/A4: CXX93_06745; phenol/toluene 2-monooxygenase (NADH) P5/A5: CXX93_06750.
* Cyclohexane-1-carboxylate => trans-4-Hydroxycyclohexanecarboxylate. Cyclohexane-1-carboxylate + 2 Reduced ferredoxin + Oxygen + 2 H+ <=> trans-4-Hydroxycyclohexanecarboxylate + 2 Oxidized ferredoxin + H2O (R13327, EC 1.14.15.40). Catalysed by 3-phenylpropionate/trans-cinnamate dioxygenase ferredoxin reductase component: CXX93_00990, CXX93_01790, CXX93_03465, CXX93_04050; ferredoxin, 2Fe-2S: CXX93_03455.
* 2-Hydroxy-2,4-pentadienoate => 4-Hydroxy-2-oxopentanoate. 2-Hydroxy-2,4-pentadienoate + H2O <=> 4-Hydroxy-2-oxopentanoate (R02601, EC 4.2.1.80). Catalysed by 2-keto-4-pentenoate hydratase: CXX93_11325.
* 4-Hydroxy-2-oxopentanoate => Acetaldehyde + Pyruvate. Acetaldehyde + Pyruvate <=> 4-Hydroxy-2-oxopentanoate (R00750, EC 4.1.3.39). Catalysed by 4-hydroxy 2-oxovalerate aldolase: dmpG (CXX93_11335).
* Acetaldehyde <=> Acetyl-CoA. Acetaldehyde + CoA + NAD+ <=> Acetyl-CoA + NADH + H+ (R00228, EC 1.2.1.10). Catalysed by acetaldehyde dehydrogenase: CXX93_11330.
* 2-Hydroxymuconate semialdehyde => 2-Hydroxymuconate. 2-Hydroxymuconate semialdehyde + NAD+ + H2O <=> 2-Hydroxymuconate + NADH + H+ (R02762, EC 1.2.1.85). Catalysed by aminomuconate-semialdehyde/2-hydroxymuconate-6-semialdehyde dehydrogenase: CXX93_11290.
* 2-Hydroxymuconate <=> gamma-Oxalocrotonate (R03966, EC 5.3.2.6). Catalysed by 4-oxalocrotonate tautomerase: CXX93_11140.
* gamma-Oxalocrotonate => 2-Hydroxy-2,4-pentadienoate. gamma-Oxalocrotonate <=> 2-Hydroxy-2,4-pentadienoate + CO2 (R02602, EC 4.1.1.77). Catalysed by 2-oxo-3-hexenedioate decarboxylase: CXX93_11295.
* Benzene-1,2,4-triol => 3-Hydroxy-cis,cis-muconate. Benzene-1,2,4-triol + Oxygen <=> 3-Hydroxy-cis,cis-muconate (R04061, EC 1.13.11.37). Catalysed by hydroxyquinol 1,2-dioxygenase: CXX93_13580.
* 2-Maleylacetate => 3-Oxoadipate. 3-Oxoadipate + NAD+ <=> 2-Maleylacetate + NADH + H+ (R02988, EC 1.3.1.32). Catalysed by maleylacetate reductase: CXX93_13575.
* 3-Oxoadipate => 3-Oxoadipyl-CoA. Succinyl-CoA + 3-Oxoadipate <=> Succinate + 3-Oxoadipyl-CoA (R02990, EC 2.8.3.6). Catalysed by 3-oxoadipate CoA-transferase, alpha subunit: CXX93_06710; 3-oxoadipate CoA-transferase, beta subunit: CXX93_06715.
* 3-Oxoadipyl-CoA => Succinyl-CoA + Acetyl-CoA. Succinyl-CoA + Acetyl-CoA <=> CoA + 3-Oxoadipyl-CoA (R00829, EC 2.3.1.16). Catalysed by acetyl-CoA acyltransferase: CXX93_00540, CXX93_14790.
* 2-Maleylacetate => 3-Oxoadipate. 3-Oxoadipate + NADP+ <=> 2-Maleylacetate + NADPH + H+ (R02989, EC 1.3.1.32). Catalysed by maleylacetate reductase: CXX93_13575.
* 3,4-Dihydroxybenzoate => 3-Carboxy-cis,cis-muconate. 3,4-Dihydroxybenzoate + Oxygen <=> 3-Carboxy-cis,cis-muconate (R01631, EC 1.13.11.3). Catalysed by protocatechuate 3,4-dioxygenase, alpha subunit: pcaG (CXX93_01755); protocatechuate 3,4-dioxygenase, beta subunit: pcaH (CXX93_01760).
* 3-Carboxy-cis,cis-muconate => 2-Carboxy-2,5-dihydro-5-oxofuran-2-acetate. 2-Carboxy-2,5-dihydro-5-oxofuran-2-acetate <=> 3-Carboxy-cis,cis-muconate (R03307, EC 5.5.1.2). Catalysed by 3-carboxy-cis,cis-muconate cycloisomerase: CXX93_01750.
* 2-Carboxy-2,5-dihydro-5-oxofuran-2-acetate <=> 2-Oxo-2,3-dihydrofuran-5-acetate. 2-Carboxy-2,5-dihydro-5-oxofuran-2-acetate <=> 2-Oxo-2,3-dihydrofuran-5-acetate + CO2 (R03470, EC 4.1.1.44). Catalysed by 4-carboxymuconolactone decarboxylase: CXX93_18585; 3-oxoadipate enol-lactonase / 4-carboxymuconolactone decarboxylase: pcaC.
* 4-Hydroxybenzoate <=> 3,4-Dihydroxybenzoate. 4-Hydroxybenzoate + Oxygen + NADPH + H+ <=> 3,4-Dihydroxybenzoate + NADP+ + H2O (R01298, EC 1.14.13.2). Catalysed by p-hydroxybenzoate 3-monooxygenase: CXX93_17240.
* Pimeloyl-CoA => 6-Carboxyhex-2-enoyl-CoA. Pimeloyl-CoA + NAD+ <=> 6-Carboxyhex-2-enoyl-CoA + NADH + H+ (R05311, EC 1.3.1.62). Catalysed by pimeloyl-CoA dehydrogenase large subunit: CXX93_00815; pimeloyl-CoA dehydrogenase small subunit: CXX93_00820.
* 3-Hydroxypimeloyl-CoA => 3-Oxopimeloyl-CoA. 3-Hydroxypimeloyl-CoA + NAD+ <=> 3-Oxopimeloyl-CoA + NADH + H+ (R05305, EC 1.1.1.35). Catalysed by 3-hydroxyacyl-CoA dehydrogenase / enoyl-CoA hydratase / 3-hydroxybutyryl-CoA epimerase: CXX93_04015.
* 3-Oxopimeloyl-CoA => Glutaryl-CoA. 3-Oxopimeloyl-CoA + CoA <=> Glutaryl-CoA + Acetyl-CoA (R05586, EC 2.3.1.16). Catalysed by acetyl-CoA acyltransferase: CXX93_00540, CXX93_14790.
* Glutaryl-CoA => Crotonoyl-CoA. Glutaryl-CoA + Electron-transferring flavoprotein <=> Crotonoyl-CoA + Reduced electron-transferring flavoprotein + CO2 (R02488, EC 1.3.8.6). Catalysed by glutaryl-CoA dehydrogenase: CXX93_01505.
* Crotonoyl-CoA => (S)-3-Hydroxybutanoyl-CoA. (S)-3-Hydroxybutanoyl-CoA <=> Crotonoyl-CoA + H2O (R03026, EC 4.2.1.17). Catalysed by enoyl-CoA hydratase: CXX93_08625, CXX93_18950; 3-hydroxyacyl-CoA dehydrogenase / enoyl-CoA hydratase / 3-hydroxybutyryl-CoA epimerase: CXX93_04015.
* (S)-3-Hydroxybutanoyl-CoA => Acetoacetyl-CoA. (S)-3-Hydroxybutanoyl-CoA + NADP+ <=> Acetoacetyl-CoA + NADPH + H+ (R01976, EC 1.1.1.157). Catalysed by 3-hydroxybutyryl-CoA dehydrogenase: CXX93_00620, CXX93_08010, CXX93_11690, CXX93_16780.
* Acetoacetyl-CoA => Acetyl-CoA. 2 Acetyl-CoA <=> CoA + Acetoacetyl-CoA (R00238, EC 2.3.1.16, 2.3.1.9). Catalysed by acetyl-CoA C-acetyltransferase: CXX93_00540, CXX93_00515, CXX93_00975, CXX93_01165, CXX93_01360, CXX93_03620, CXX93_04010, CXX93_08325, CXX93_15010, CXX93_15300, CXX93_16735; acetyl-CoA acyltransferase: CXX93_00540, CXX93_14790.
* Benzoate => (1R,6S)-1,6-Dihydroxycyclohexa-2,4-diene-1-carboxylate. Benzoate + NADH + H+ + Oxygen <=> (1R,6S)-1,6-Dihydroxycyclohexa-2,4-diene-1-carboxylate + NAD+ (R05621, EC 1.14.12.10). Catalysed by benzoate/toluate 1,2-dioxygenase subunit alpha: benA (CXX93_01335); benzoate/toluate 1,2-dioxygenase reductase component: CXX93_01345.
* Benzoate => (1R,6S)-1,6-Dihydroxycyclohexa-2,4-diene-1-carboxylate. Benzoate + NADPH + H+ + Oxygen <=> (1R,6S)-1,6-Dihydroxycyclohexa-2,4-diene-1-carboxylate + NADP+ (R05622, EC 1.14.12.10). Catalysed by benzoate/toluate 1,2-dioxygenase subunit alpha: benA; benzoate/toluate 1,2-dioxygenase reductase component: CXX93_01345.
